One subsystem of 546275.3 (emmamglass/ProbioticsAndWomensHealth), a genome-scale metabolic model of Fusobacterium periodonticum ATCC 33693: 12 reactions and 14 genes.
The model file names no subsystems; reactions are grouped by the subsystem or pathway that their identifiers have in BiGG, VMH, KEGG or MetaCyc, so a group may be only a fragment of its pathway.
Gene identifiers with a prefix, such as fpei:C4N17_06825, appear to be sequence matches in KEGG and can belong to other species.

- 2-Oxosuccinamate + H2O <=> NH3 + Oxaloacetate in the cytosol. 2-Oxosuccinamate amidohydrolase (EC 3.5.1.-, 3.5.1.3), encoded by fpei:C4N17_06825.
- 2-Oxoglutarate + L-Aspartate <=> L-Glutamate + Oxaloacetate in the cytosol. 2-oxoglutarate-glutamate aminotransferase (EC 2.6.1.1), encoded by fpei:C4N17_04590.
- L-Glutamine + D-fructose-6-phosphate <=> L-Glutamate + D-Glucosamine phosphate in the cytosol. Glucosamine--Fructose-6-Phosphate Aminotransferase (Isomerizing) (EC 2.6.1.16), encoded by aaqi:AAQM_2021 or fpd:CTM68_06520.
- NADP + 2 L-Glutamate <=> NADPH + 2-Oxoglutarate + L-Glutamine + H+ in the cytosol. GOGAT (EC 1.4.1.13), encoded by dtn:DTL3_1652.
- 2-Oxoglutaramate + H2O <=> NH3 + 2-Oxoglutarate in the cytosol. 2-Oxoglutaramate amidohydrolase (EC 3.5.1.-, 3.5.1.111, 3.5.1.3), encoded by fpei:C4N17_06825.
- H2O + NADP + L-Glutamate <=> NADPH + NH3 + 2-Oxoglutarate + H+ in the cytosol. Glutamate Dehydrogenase 2 (EC 1.4.1.3, 1.4.1.4), encoded by dtn:DTL3_1652.
- 2-Oxoglutarate + L-Alanine <=> Pyruvate + L-Glutamate in the cytosol. ALT (EC 2.6.1.2), encoded by bks:BBKW_1024.
- H2O + NAD + L-Glutamate <=> NADH + NH3 + 2-Oxoglutarate + H+ in the cytosol. L-Glutamate:NAD+ oxidoreductase (deaminating) (EC 1.4.1.2, 1.4.1.3, 1.4.1.4), encoded by fpei:C4N17_07020.
- H2O + L-Glutamine => NH3 + L-Glutamate in the cytosol. GLUN (EC 3.5.1.2, 3.5.1.38, 6.3.5.4), encoded by fpd:CTM68_01195 or fpd:CTM68_02675 or fpei:C4N17_05595 or fpei:C4N17_07255.
- L-Asparagine + H2O => L-Aspartate + NH3 in the cytosol. ASNN (EC 3.5.1.1, 3.5.1.38), encoded by fpei:C4N17_04185.
- H2O + O2 + L-Aspartate => NH3 + H2O2 + Oxaloacetate in the cytosol. L-ASPARTATE-OXIDASE-RXN (EC 1.4.3.16, 1.4.3.2), encoded by fhw:RN87_02200.
- ATP + NH3 + L-Aspartate => PPi + AMP + 2 H+ + L-Asparagine in the cytosol. L-Aspartate:ammonia ligase (AMP-forming) (EC 6.3.1.1, 6.3.5.4), encoded by fpd:CTM68_10440.

Genes: aaqi:AAQM_2021, fpd:CTM68_06520, fpei:C4N17_04185, fpd:CTM68_01195, fpd:CTM68_02675, fpei:C4N17_05595, fpei:C4N17_07255, fpei:C4N17_04590, fpei:C4N17_06825, dtn:DTL3_1652, bks:BBKW_1024, fhw:RN87_02200, fpei:C4N17_07020, fpd:CTM68_10440

Subsystem: Alanine, aspartate and glutamate metabolism